A KEGG organism pathway
Organism: Maricurvus nonylphenolicus (Prokaryotes > Bacteria > other Gammaproteobacteria > Maricurvus)
The steps and any description are KEGG's general ones. This genome's genes are matched to them by orthology.
Only part of this genome's gene assignments is listed here. (part 1 of 5)

Reaction sequence 1:
1) Acetyl-[acyl-carrier protein] + Malonyl-[acyl-carrier protein] <=> Acetoacetyl-[acp]. Acetyl-[acyl-carrier protein] + Malonyl-[acyl-carrier protein] <=> Acetoacetyl-[acp] + CO2 + Acyl-carrier protein (R04355, EC 2.3.1.179, 2.3.1.41). Catalysed by 3-oxoacyl-[acyl-carrier-protein] synthase I: fabB_1 (R50073_04960), fabB_2 (R50073_36510); 3-oxoacyl-[acyl-carrier-protein] synthase II: fabF (R50073_25050).
2) Acetoacetyl-[acp] <=> (3R)-3-Hydroxybutanoyl-[acyl-carrier protein]. (3R)-3-Hydroxybutanoyl-[acyl-carrier protein] + NADP+ <=> Acetoacetyl-[acp] + NADPH + H+ (R04533, EC 1.1.1.100). Catalysed by 3-oxoacyl-[acyl-carrier protein] reductase: R50073_34810.
3) (3R)-3-Hydroxybutanoyl-[acyl-carrier protein] <=> But-2-enoyl-[acyl-carrier protein]. (3R)-3-Hydroxybutanoyl-[acyl-carrier protein] <=> But-2-enoyl-[acyl-carrier protein] + H2O (R04428, EC 4.2.1.59). Catalysed by 3-hydroxyacyl-[acyl-carrier protein] dehydratase / trans-2-decenoyl-[acyl-carrier protein] isomerase: fabA (R50073_04970); 3-hydroxyacyl-[acyl-carrier-protein] dehydratase: fabZ (R50073_14730).
4) But-2-enoyl-[acyl-carrier protein] <=> Butyryl-[acp]. Butyryl-[acp] + NAD+ <=> But-2-enoyl-[acyl-carrier protein] + NADH + H+ (R04429, EC 1.3.1.9). Catalysed by enoyl-[acyl-carrier protein] reductase / trans-2-enoyl-CoA reductase (NAD+): fabV (R50073_11610).
5) Butyryl-[acp] + Malonyl-[acyl-carrier protein] <=> 3-Oxohexanoyl-[acp]. Butyryl-[acp] + Malonyl-[acyl-carrier protein] <=> 3-Oxohexanoyl-[acp] + CO2 + Acyl-carrier protein (R04952, EC 2.3.1.179, 2.3.1.41). Catalysed by 3-oxoacyl-[acyl-carrier-protein] synthase I: fabB_1, fabB_2; 3-oxoacyl-[acyl-carrier-protein] synthase II: fabF.
6) 3-Oxohexanoyl-[acp] <=> (3R)-3-Hydroxyhexanoyl-[acyl-carrier protein]. (3R)-3-Hydroxyhexanoyl-[acyl-carrier protein] + NADP+ <=> 3-Oxohexanoyl-[acp] + NADPH + H+ (R04953, EC 1.1.1.100). Catalysed by 3-oxoacyl-[acyl-carrier protein] reductase: R50073_34810.
7) (3R)-3-Hydroxyhexanoyl-[acyl-carrier protein] <=> trans-Hex-2-enoyl-[acp]. (3R)-3-Hydroxyhexanoyl-[acyl-carrier protein] <=> trans-Hex-2-enoyl-[acp] + H2O (R04954, EC 4.2.1.59). Catalysed by 3-hydroxyacyl-[acyl-carrier protein] dehydratase / trans-2-decenoyl-[acyl-carrier protein] isomerase: fabA; 3-hydroxyacyl-[acyl-carrier-protein] dehydratase: fabZ.
8) trans-Hex-2-enoyl-[acp] <=> Hexanoyl-[acp]. Hexanoyl-[acp] + NAD+ <=> trans-Hex-2-enoyl-[acp] + NADH + H+ (R04955, EC 1.3.1.9). Catalysed by enoyl-[acyl-carrier protein] reductase / trans-2-enoyl-CoA reductase (NAD+): fabV.
9) Hexanoyl-[acp] + Malonyl-[acyl-carrier protein] <=> 3-Oxooctanoyl-[acp]. Hexanoyl-[acp] + Malonyl-[acyl-carrier protein] <=> 3-Oxooctanoyl-[acp] + CO2 + Acyl-carrier protein (R04957, EC 2.3.1.179, 2.3.1.41). Catalysed by 3-oxoacyl-[acyl-carrier-protein] synthase I: fabB_1, fabB_2; 3-oxoacyl-[acyl-carrier-protein] synthase II: fabF.
10) 3-Oxooctanoyl-[acp] <=> (3R)-3-Hydroxyoctanoyl-[acyl-carrier protein]. (3R)-3-Hydroxyoctanoyl-[acyl-carrier protein] + NADP+ <=> 3-Oxooctanoyl-[acp] + NADPH + H+ (R04536, EC 1.1.1.100). Catalysed by 3-oxoacyl-[acyl-carrier protein] reductase: R50073_34810.
11) (3R)-3-Hydroxyoctanoyl-[acyl-carrier protein] <=> trans-Oct-2-enoyl-[acp]. (3R)-3-Hydroxyoctanoyl-[acyl-carrier protein] <=> trans-Oct-2-enoyl-[acp] + H2O (R04537, EC 4.2.1.59). Catalysed by 3-hydroxyacyl-[acyl-carrier protein] dehydratase / trans-2-decenoyl-[acyl-carrier protein] isomerase: fabA; 3-hydroxyacyl-[acyl-carrier-protein] dehydratase: fabZ.
12) trans-Oct-2-enoyl-[acp] <=> Octanoyl-[acp]. Octanoyl-[acp] + NAD+ <=> trans-Oct-2-enoyl-[acp] + NADH + H+ (R04958, EC 1.3.1.9). Catalysed by enoyl-[acyl-carrier protein] reductase / trans-2-enoyl-CoA reductase (NAD+): fabV.
13) Octanoyl-[acp] + Malonyl-[acyl-carrier protein] <=> 3-Oxodecanoyl-[acp]. Octanoyl-[acp] + Malonyl-[acyl-carrier protein] <=> 3-Oxodecanoyl-[acp] + CO2 + Acyl-carrier protein (R04960, EC 2.3.1.179, 2.3.1.41). Catalysed by 3-oxoacyl-[acyl-carrier-protein] synthase I: fabB_1, fabB_2; 3-oxoacyl-[acyl-carrier-protein] synthase II: fabF.
14) 3-Oxodecanoyl-[acp] <=> (3R)-3-Hydroxydecanoyl-[acyl-carrier protein]. (3R)-3-Hydroxydecanoyl-[acyl-carrier protein] + NADP+ <=> 3-Oxodecanoyl-[acp] + NADPH (R04534, EC 1.1.1.100). Catalysed by 3-oxoacyl-[acyl-carrier protein] reductase: R50073_34810.
15) (3R)-3-Hydroxydecanoyl-[acyl-carrier protein] <=> trans-Dec-2-enoyl-[acp]. (3R)-3-Hydroxydecanoyl-[acyl-carrier protein] <=> trans-Dec-2-enoyl-[acp] + H2O (R04535, EC 4.2.1.59). Catalysed by 3-hydroxyacyl-[acyl-carrier protein] dehydratase / trans-2-decenoyl-[acyl-carrier protein] isomerase: fabA; 3-hydroxyacyl-[acyl-carrier-protein] dehydratase: fabZ.
16) trans-Dec-2-enoyl-[acp] <=> Decanoyl-[acp]. Decanoyl-[acp] + NAD+ <=> trans-Dec-2-enoyl-[acp] + NADH + H+ (R04961, EC 1.3.1.9). Catalysed by enoyl-[acyl-carrier protein] reductase / trans-2-enoyl-CoA reductase (NAD+): fabV.
17) Decanoyl-[acp] + Malonyl-[acyl-carrier protein] <=> 3-Oxododecanoyl-[acp]. Decanoyl-[acp] + Malonyl-[acyl-carrier protein] <=> 3-Oxododecanoyl-[acp] + CO2 + Acyl-carrier protein (R04963, EC 2.3.1.179, 2.3.1.41). Catalysed by 3-oxoacyl-[acyl-carrier-protein] synthase I: fabB_1, fabB_2; 3-oxoacyl-[acyl-carrier-protein] synthase II: fabF.
18) 3-Oxododecanoyl-[acp] <=> (3R)-3-Hydroxydodecanoyl-[acyl-carrier protein]. (3R)-3-Hydroxydodecanoyl-[acyl-carrier protein] + NADP+ <=> 3-Oxododecanoyl-[acp] + NADPH + H+ (R04964, EC 1.1.1.100). Catalysed by 3-oxoacyl-[acyl-carrier protein] reductase: R50073_34810.
19) (3R)-3-Hydroxydodecanoyl-[acyl-carrier protein] <=> trans-Dodec-2-enoyl-[acp]. (3R)-3-Hydroxydodecanoyl-[acyl-carrier protein] <=> trans-Dodec-2-enoyl-[acp] + H2O (R04965, EC 4.2.1.59). Catalysed by 3-hydroxyacyl-[acyl-carrier protein] dehydratase / trans-2-decenoyl-[acyl-carrier protein] isomerase: fabA; 3-hydroxyacyl-[acyl-carrier-protein] dehydratase: fabZ.
20) trans-Dodec-2-enoyl-[acp] <=> Dodecanoyl-[acyl-carrier protein]. Dodecanoyl-[acyl-carrier protein] + NAD+ <=> trans-Dodec-2-enoyl-[acp] + NADH + H+ (R04724, EC 1.3.1.9). Catalysed by enoyl-[acyl-carrier protein] reductase / trans-2-enoyl-CoA reductase (NAD+): fabV.
21) Dodecanoyl-[acyl-carrier protein] + Malonyl-[acyl-carrier protein] <=> 3-Oxotetradecanoyl-[acp]. Dodecanoyl-[acyl-carrier protein] + Malonyl-[acyl-carrier protein] <=> 3-Oxotetradecanoyl-[acp] + CO2 + Acyl-carrier protein (R04726, EC 2.3.1.179, 2.3.1.41). Catalysed by 3-oxoacyl-[acyl-carrier-protein] synthase I: fabB_1, fabB_2; 3-oxoacyl-[acyl-carrier-protein] synthase II: fabF.
22) 3-Oxotetradecanoyl-[acp] <=> (3R)-3-Hydroxytetradecanoyl-[acyl-carrier protein]. (3R)-3-Hydroxytetradecanoyl-[acyl-carrier protein] + NADP+ <=> 3-Oxotetradecanoyl-[acp] + NADPH + H+ (R04566, EC 1.1.1.100). Catalysed by 3-oxoacyl-[acyl-carrier protein] reductase: R50073_34810.
23) (3R)-3-Hydroxytetradecanoyl-[acyl-carrier protein] <=> trans-Tetradec-2-enoyl-[acp]. (3R)-3-Hydroxytetradecanoyl-[acyl-carrier protein] <=> trans-Tetradec-2-enoyl-[acp] + H2O (R04568, EC 4.2.1.59). Catalysed by 3-hydroxyacyl-[acyl-carrier protein] dehydratase / trans-2-decenoyl-[acyl-carrier protein] isomerase: fabA; 3-hydroxyacyl-[acyl-carrier-protein] dehydratase: fabZ.
24) trans-Tetradec-2-enoyl-[acp] <=> Tetradecanoyl-[acp]. Tetradecanoyl-[acp] + NAD+ <=> trans-Tetradec-2-enoyl-[acp] + NADH + H+ (R04966, EC 1.3.1.9). Catalysed by enoyl-[acyl-carrier protein] reductase / trans-2-enoyl-CoA reductase (NAD+): fabV.
25) Tetradecanoyl-[acp] + Malonyl-[acyl-carrier protein] <=> 3-Oxohexadecanoyl-[acp]. Tetradecanoyl-[acp] + Malonyl-[acyl-carrier protein] <=> 3-Oxohexadecanoyl-[acp] + CO2 + Acyl-carrier protein (R04968, EC 2.3.1.179, 2.3.1.41). Catalysed by 3-oxoacyl-[acyl-carrier-protein] synthase I: fabB_1, fabB_2; 3-oxoacyl-[acyl-carrier-protein] synthase II: fabF.
26) 3-Oxohexadecanoyl-[acp] <=> (3R)-3-Hydroxypalmitoyl-[acyl-carrier protein]. (3R)-3-Hydroxypalmitoyl-[acyl-carrier protein] + NADP+ <=> 3-Oxohexadecanoyl-[acp] + NADPH + H+ (R04543, EC 1.1.1.100). Catalysed by 3-oxoacyl-[acyl-carrier protein] reductase: R50073_34810.
27) (3R)-3-Hydroxypalmitoyl-[acyl-carrier protein] <=> trans-Hexadec-2-enoyl-[acp]. (3R)-3-Hydroxypalmitoyl-[acyl-carrier protein] <=> trans-Hexadec-2-enoyl-[acp] + H2O (R04544, EC 4.2.1.59). Catalysed by 3-hydroxyacyl-[acyl-carrier protein] dehydratase / trans-2-decenoyl-[acyl-carrier protein] isomerase: fabA; 3-hydroxyacyl-[acyl-carrier-protein] dehydratase: fabZ.
28) trans-Hexadec-2-enoyl-[acp] <=> Hexadecanoyl-[acp]. Hexadecanoyl-[acp] + NAD+ <=> trans-Hexadec-2-enoyl-[acp] + NADH + H+ (R04969, EC 1.3.1.9). Catalysed by enoyl-[acyl-carrier protein] reductase / trans-2-enoyl-CoA reductase (NAD+): fabV.

Reaction sequence 2:
1) Palmitoyl-CoA <=> trans-Hexadec-2-enoyl-CoA. Palmitoyl-CoA + FAD <=> trans-Hexadec-2-enoyl-CoA + FADH2 (R01279, EC 1.3.8.7). Catalysed by acyl-CoA dehydrogenase: R50073_22120, R50073_32910.
2) trans-Hexadec-2-enoyl-CoA <=> (S)-3-Hydroxyhexadecanoyl-CoA. (S)-3-Hydroxyhexadecanoyl-CoA <=> trans-Hexadec-2-enoyl-CoA + H2O (R04738, EC 4.2.1.17). Catalysed by 3-hydroxyacyl-CoA dehydrogenase / enoyl-CoA hydratase / 3-hydroxybutyryl-CoA epimerase: R50073_11770, R50073_12010; 3-hydroxyacyl-CoA dehydrogenase / enoyl-CoA hydratase / 3-hydroxybutyryl-CoA epimerase / enoyl-CoA isomerase: fadB_1 (R50073_25900), fadB_2 (R50073_30050), fadB_3 (R50073_37520).
3) (S)-3-Hydroxyhexadecanoyl-CoA <=> 3-Oxopalmitoyl-CoA. (S)-3-Hydroxyhexadecanoyl-CoA + NAD+ <=> 3-Oxopalmitoyl-CoA + NADH + H+ (R04737, EC 1.1.1.35). Catalysed by 3-hydroxyacyl-CoA dehydrogenase / enoyl-CoA hydratase / 3-hydroxybutyryl-CoA epimerase: R50073_11770, R50073_12010; 3-hydroxyacyl-CoA dehydrogenase / enoyl-CoA hydratase / 3-hydroxybutyryl-CoA epimerase / enoyl-CoA isomerase: fadB_1, fadB_2, fadB_3; 3-hydroxyacyl-CoA dehydrogenase: R50073_42360.
4) 3-Oxopalmitoyl-CoA <=> Tetradecanoyl-CoA + Acetyl-CoA. Tetradecanoyl-CoA + Acetyl-CoA <=> CoA + 3-Oxopalmitoyl-CoA (R03991, EC 2.3.1.16). Catalysed by acetyl-CoA acyltransferase: R50073_42920.
5) Tetradecanoyl-CoA <=> trans-Tetradec-2-enoyl-CoA. Tetradecanoyl-CoA + FAD <=> trans-Tetradec-2-enoyl-CoA + FADH2 (R03990, EC 1.3.8.7). Catalysed by acyl-CoA dehydrogenase: R50073_22120, R50073_32910.
6) trans-Tetradec-2-enoyl-CoA <=> (S)-3-Hydroxytetradecanoyl-CoA. (S)-3-Hydroxytetradecanoyl-CoA <=> trans-Tetradec-2-enoyl-CoA + H2O (R04740, EC 4.2.1.17). Catalysed by 3-hydroxyacyl-CoA dehydrogenase / enoyl-CoA hydratase / 3-hydroxybutyryl-CoA epimerase: R50073_11770, R50073_12010; 3-hydroxyacyl-CoA dehydrogenase / enoyl-CoA hydratase / 3-hydroxybutyryl-CoA epimerase / enoyl-CoA isomerase: fadB_1, fadB_2, fadB_3.
7) (S)-3-Hydroxytetradecanoyl-CoA <=> 3-Oxotetradecanoyl-CoA. (S)-3-Hydroxytetradecanoyl-CoA + NAD+ <=> 3-Oxotetradecanoyl-CoA + NADH (R04739, EC 1.1.1.35). Catalysed by 3-hydroxyacyl-CoA dehydrogenase / enoyl-CoA hydratase / 3-hydroxybutyryl-CoA epimerase: R50073_11770, R50073_12010; 3-hydroxyacyl-CoA dehydrogenase / enoyl-CoA hydratase / 3-hydroxybutyryl-CoA epimerase / enoyl-CoA isomerase: fadB_1, fadB_2, fadB_3; 3-hydroxyacyl-CoA dehydrogenase: R50073_42360.
8) 3-Oxotetradecanoyl-CoA <=> Lauroyl-CoA + Acetyl-CoA. Lauroyl-CoA + Acetyl-CoA <=> CoA + 3-Oxotetradecanoyl-CoA (R03858, EC 2.3.1.16). Catalysed by acetyl-CoA acyltransferase: R50073_42920.
9) Lauroyl-CoA <=> 2-trans-Dodecenoyl-CoA. Lauroyl-CoA + FAD <=> 2-trans-Dodecenoyl-CoA + FADH2 (R03857, EC 1.3.8.7). Catalysed by acyl-CoA dehydrogenase: R50073_22120, R50073_32910.
10) 2-trans-Dodecenoyl-CoA <=> (S)-3-Hydroxydodecanoyl-CoA. (S)-3-Hydroxydodecanoyl-CoA <=> 2-trans-Dodecenoyl-CoA + H2O (R04170, EC 4.2.1.17). Catalysed by 3-hydroxyacyl-CoA dehydrogenase / enoyl-CoA hydratase / 3-hydroxybutyryl-CoA epimerase: R50073_11770, R50073_12010; 3-hydroxyacyl-CoA dehydrogenase / enoyl-CoA hydratase / 3-hydroxybutyryl-CoA epimerase / enoyl-CoA isomerase: fadB_1, fadB_2, fadB_3.
11) (S)-3-Hydroxydodecanoyl-CoA <=> 3-Oxododecanoyl-CoA. (S)-3-Hydroxydodecanoyl-CoA + NAD+ <=> 3-Oxododecanoyl-CoA + NADH + H+ (R04741, EC 1.1.1.35). Catalysed by 3-hydroxyacyl-CoA dehydrogenase / enoyl-CoA hydratase / 3-hydroxybutyryl-CoA epimerase: R50073_11770, R50073_12010; 3-hydroxyacyl-CoA dehydrogenase / enoyl-CoA hydratase / 3-hydroxybutyryl-CoA epimerase / enoyl-CoA isomerase: fadB_1, fadB_2, fadB_3; 3-hydroxyacyl-CoA dehydrogenase: R50073_42360.
12) 3-Oxododecanoyl-CoA <=> Decanoyl-CoA + Acetyl-CoA. Decanoyl-CoA + Acetyl-CoA <=> CoA + 3-Oxododecanoyl-CoA (R04742, EC 2.3.1.16). Catalysed by acetyl-CoA acyltransferase: R50073_42920.
13) Decanoyl-CoA <=> trans-Dec-2-enoyl-CoA. Decanoyl-CoA + FAD <=> trans-Dec-2-enoyl-CoA + FADH2 (R04754, EC 1.3.8.7). Catalysed by acyl-CoA dehydrogenase: R50073_22120, R50073_32910.
14) trans-Dec-2-enoyl-CoA <=> (S)-Hydroxydecanoyl-CoA. (S)-Hydroxydecanoyl-CoA <=> trans-Dec-2-enoyl-CoA + H2O (R04744, EC 4.2.1.17). Catalysed by 3-hydroxyacyl-CoA dehydrogenase / enoyl-CoA hydratase / 3-hydroxybutyryl-CoA epimerase: R50073_11770, R50073_12010; 3-hydroxyacyl-CoA dehydrogenase / enoyl-CoA hydratase / 3-hydroxybutyryl-CoA epimerase / enoyl-CoA isomerase: fadB_1, fadB_2, fadB_3.
15) (S)-Hydroxydecanoyl-CoA <=> 3-Oxodecanoyl-CoA. (S)-Hydroxydecanoyl-CoA + NAD+ <=> 3-Oxodecanoyl-CoA + NADH + H+ (R04743, EC 1.1.1.35). Catalysed by 3-hydroxyacyl-CoA dehydrogenase: R50073_42360.
16) 3-Oxodecanoyl-CoA <=> Octanoyl-CoA + Acetyl-CoA. Octanoyl-CoA + Acetyl-CoA <=> CoA + 3-Oxodecanoyl-CoA (R03778, EC 2.3.1.16). Catalysed by acetyl-CoA acyltransferase: R50073_42920.
17) Octanoyl-CoA <=> trans-Oct-2-enoyl-CoA. Octanoyl-CoA + FAD <=> trans-Oct-2-enoyl-CoA + FADH2 (R03777, EC 1.3.8.7). Catalysed by acyl-CoA dehydrogenase: R50073_22120, R50073_32910.
18) trans-Oct-2-enoyl-CoA <=> (S)-3-Hydroxyoctanoyl-CoA. (S)-3-Hydroxyoctanoyl-CoA <=> trans-Oct-2-enoyl-CoA + H2O (R04746, EC 4.2.1.17). Catalysed by 3-hydroxyacyl-CoA dehydrogenase / enoyl-CoA hydratase / 3-hydroxybutyryl-CoA epimerase: R50073_11770, R50073_12010; 3-hydroxyacyl-CoA dehydrogenase / enoyl-CoA hydratase / 3-hydroxybutyryl-CoA epimerase / enoyl-CoA isomerase: fadB_1, fadB_2, fadB_3.
19) (S)-3-Hydroxyoctanoyl-CoA <=> 3-Oxooctanoyl-CoA. (S)-3-Hydroxyoctanoyl-CoA + NAD+ <=> 3-Oxooctanoyl-CoA + NADH + H+ (R04745, EC 1.1.1.35). Catalysed by 3-hydroxyacyl-CoA dehydrogenase / enoyl-CoA hydratase / 3-hydroxybutyryl-CoA epimerase: R50073_11770, R50073_12010; 3-hydroxyacyl-CoA dehydrogenase / enoyl-CoA hydratase / 3-hydroxybutyryl-CoA epimerase / enoyl-CoA isomerase: fadB_1, fadB_2, fadB_3; 3-hydroxyacyl-CoA dehydrogenase: R50073_42360.
20) 3-Oxooctanoyl-CoA <=> Hexanoyl-CoA + Acetyl-CoA. Hexanoyl-CoA + Acetyl-CoA <=> CoA + 3-Oxooctanoyl-CoA (R04747, EC 2.3.1.16). Catalysed by acetyl-CoA acyltransferase: R50073_42920.
21) Hexanoyl-CoA <=> trans-Hex-2-enoyl-CoA. Hexanoyl-CoA + FAD <=> trans-Hex-2-enoyl-CoA + FADH2 (R04751, EC 1.3.8.7). Catalysed by acyl-CoA dehydrogenase: R50073_22120, R50073_32910.
22) trans-Hex-2-enoyl-CoA <=> (S)-Hydroxyhexanoyl-CoA. (S)-Hydroxyhexanoyl-CoA <=> trans-Hex-2-enoyl-CoA + H2O (R04749, EC 4.2.1.17). Catalysed by 3-hydroxyacyl-CoA dehydrogenase / enoyl-CoA hydratase / 3-hydroxybutyryl-CoA epimerase: R50073_11770, R50073_12010; 3-hydroxyacyl-CoA dehydrogenase / enoyl-CoA hydratase / 3-hydroxybutyryl-CoA epimerase / enoyl-CoA isomerase: fadB_1, fadB_2, fadB_3.
23) (S)-Hydroxyhexanoyl-CoA <=> 3-Oxohexanoyl-CoA. (S)-Hydroxyhexanoyl-CoA + NAD+ <=> 3-Oxohexanoyl-CoA + NADH + H+ (R04748, EC 1.1.1.35). Catalysed by 3-hydroxyacyl-CoA dehydrogenase / enoyl-CoA hydratase / 3-hydroxybutyryl-CoA epimerase: R50073_11770, R50073_12010; 3-hydroxyacyl-CoA dehydrogenase / enoyl-CoA hydratase / 3-hydroxybutyryl-CoA epimerase / enoyl-CoA isomerase: fadB_1, fadB_2, fadB_3; 3-hydroxyacyl-CoA dehydrogenase: R50073_42360.
24) 3-Oxohexanoyl-CoA <=> Butanoyl-CoA + Acetyl-CoA. Acetyl-CoA + Butanoyl-CoA <=> CoA + 3-Oxohexanoyl-CoA (R01177, EC 2.3.1.16). Catalysed by acetyl-CoA acyltransferase: R50073_42920.
25) Butanoyl-CoA <=> Crotonoyl-CoA. Butanoyl-CoA + FAD <=> FADH2 + Crotonoyl-CoA (R01175, EC 1.3.8.7). Catalysed by acyl-CoA dehydrogenase: R50073_22120, R50073_32910.
26) Crotonoyl-CoA <=> (S)-3-Hydroxybutanoyl-CoA. (S)-3-Hydroxybutanoyl-CoA <=> Crotonoyl-CoA + H2O (R03026, EC 4.2.1.17). Catalysed by 3-hydroxyacyl-CoA dehydrogenase / enoyl-CoA hydratase / 3-hydroxybutyryl-CoA epimerase: R50073_11770, R50073_12010; 3-hydroxyacyl-CoA dehydrogenase / enoyl-CoA hydratase / 3-hydroxybutyryl-CoA epimerase / enoyl-CoA isomerase: fadB_1, fadB_2, fadB_3.
27) (S)-3-Hydroxybutanoyl-CoA <=> Acetoacetyl-CoA. (S)-3-Hydroxybutanoyl-CoA + NAD+ <=> Acetoacetyl-CoA + NADH + H+ (R01975, EC 1.1.1.35). Catalysed by 3-hydroxyacyl-CoA dehydrogenase / enoyl-CoA hydratase / 3-hydroxybutyryl-CoA epimerase: R50073_11770, R50073_12010; 3-hydroxyacyl-CoA dehydrogenase / enoyl-CoA hydratase / 3-hydroxybutyryl-CoA epimerase / enoyl-CoA isomerase: fadB_1, fadB_2, fadB_3; 3-hydroxyacyl-CoA dehydrogenase: R50073_42360.
28) Acetoacetyl-CoA <=> Acetyl-CoA. 2 Acetyl-CoA <=> CoA + Acetoacetyl-CoA (R00238, EC 2.3.1.16). Catalysed by acetyl-CoA acyltransferase: R50073_42920.

Reaction sequence 3 (genes listed for only part of it):
1) GTP <=> Formamidopyrimidine nucleoside triphosphate. GTP + H2O <=> Formamidopyrimidine nucleoside triphosphate (R00428, EC 3.5.4.16). Catalysed by GTP cyclohydrolase IA: folE_1 (R50073_07590), folE_2 (R50073_15340), folE_3 (R50073_36700); GTP cyclohydrolase IB: folE2 (R50073_39200).
2) Formamidopyrimidine nucleoside triphosphate <=> 2,5-Diaminopyrimidine nucleoside triphosphate. Formamidopyrimidine nucleoside triphosphate + H2O <=> 2,5-Diaminopyrimidine nucleoside triphosphate + Formate (R05046, EC 3.5.4.16). Catalysed by GTP cyclohydrolase IA: folE_1, folE_2, folE_3; GTP cyclohydrolase IB: folE2.
3) 2,5-Diaminopyrimidine nucleoside triphosphate <=> 2,5-Diamino-6-(5'-triphosphoryl-3',4'-trihydroxy-2'-oxopentyl)-amino-4-oxopyrimidine (R05048, EC 3.5.4.16). Catalysed by GTP cyclohydrolase IA: folE_1, folE_2, folE_3; GTP cyclohydrolase IB: folE2.
4) 2,5-Diamino-6-(5'-triphosphoryl-3',4'-trihydroxy-2'-oxopentyl)-amino-4-oxopyrimidine <=> 7,8-Dihydroneopterin 3'-triphosphate. 7,8-Dihydroneopterin 3'-triphosphate + H2O <=> 2,5-Diamino-6-(5'-triphosphoryl-3',4'-trihydroxy-2'-oxopentyl)-amino-4-oxopyrimidine (R04639, EC 3.5.4.16). Catalysed by GTP cyclohydrolase IA: folE_1, folE_2, folE_3; GTP cyclohydrolase IB: folE2.
5) 7,8-Dihydroneopterin 3'-triphosphate <=> Dihydroneopterin phosphate. Reaction R04638.
6) Dihydroneopterin phosphate <=> 7,8-Dihydroneopterin. Reaction R04621.
  Alternative to steps 5-6: 7,8-Dihydroneopterin 3'-triphosphate <=> 7,8-Dihydroneopterin. 7,8-Dihydroneopterin 3'-triphosphate + 3 H2O <=> 7,8-Dihydroneopterin + 3 Orthophosphate (R04620, EC 3.1.3.1). Catalysed by alkaline phosphatase: phoA_1 (R50073_17520), phoA_2 (R50073_17530).
7) 7,8-Dihydroneopterin <=> 6-(Hydroxymethyl)-7,8-dihydropterin. 7,8-Dihydroneopterin <=> Glycolaldehyde + 6-(Hydroxymethyl)-7,8-dihydropterin (R03504, EC 4.1.2.25). Catalysed by 7,8-dihydroneopterin aldolase/epimerase/oxygenase: folB (R50073_40610).
8) 6-(Hydroxymethyl)-7,8-dihydropterin <=> 6-Hydroxymethyl-7,8-dihydropterin diphosphate. ATP + 6-(Hydroxymethyl)-7,8-dihydropterin <=> AMP + 6-Hydroxymethyl-7,8-dihydropterin diphosphate (R03503, EC 2.7.6.3). Catalysed by 2-amino-4-hydroxy-6-hydroxymethyldihydropteridine diphosphokinase: folK_1 (R50073_40600), folK_2 (R50073_44830).
9) From the product of step 7: 6-(Hydroxymethyl)-7,8-dihydropterin <=> Dihydropteroate. 6-(Hydroxymethyl)-7,8-dihydropterin + 4-Aminobenzoate <=> Dihydropteroate + H2O (R03066, EC 2.5.1.15). Catalysed by dihydropteroate synthase: folP (R50073_03620).
10) From the product of step 8: 6-Hydroxymethyl-7,8-dihydropterin diphosphate <=> Dihydropteroate. 6-Hydroxymethyl-7,8-dihydropterin diphosphate + 4-Aminobenzoate <=> Diphosphate + Dihydropteroate (R03067, EC 2.5.1.15). Catalysed by dihydropteroate synthase: folP.
11) Dihydropteroate <=> Dihydrofolate. ATP + Dihydropteroate + L-Glutamate <=> ADP + Orthophosphate + Dihydrofolate (R02237, EC 6.3.2.12, 6.3.2.17). Catalysed by dihydrofolate synthase / folylpolyglutamate synthase: folC (R50073_15570).
12) Dihydrofolate <=> Tetrahydrofolate. Tetrahydrofolate + NAD+ <=> Dihydrofolate + NADH + H+ (R00936, EC 1.5.1.3). Catalysed by dihydrofolate reductase: dfrA (R50073_46610). Alternatively: Tetrahydrofolate + NADP+ <=> Dihydrofolate + NADPH + H+ (R00939, EC 1.5.1.3). Catalysed by dihydrofolate reductase: dfrA.

Reaction sequence 4:
1) Pyruvate <=> (S)-2-Acetolactate. (S)-2-Acetolactate + CO2 <=> 2 Pyruvate (R00226, EC 2.2.1.6). Catalysed by acetolactate synthase I/II/III large subunit: R50073_05350; acetolactate synthase I/III small subunit: ilvN (R50073_05360).
2) (S)-2-Acetolactate <=> 3-Hydroxy-3-methyl-2-oxobutanoic acid (R05071, EC 1.1.1.86). Catalysed by ketol-acid reductoisomerase: ilvC (R50073_05380).
3) 3-Hydroxy-3-methyl-2-oxobutanoic acid => (R)-2,3-Dihydroxy-3-methylbutanoate. (R)-2,3-Dihydroxy-3-methylbutanoate + NADP+ <=> 3-Hydroxy-3-methyl-2-oxobutanoic acid + NADPH + H+ (R04440, EC 1.1.1.86). Catalysed by ketol-acid reductoisomerase: ilvC.
  Alternative to steps 2-3: (S)-2-Acetolactate => (R)-2,3-Dihydroxy-3-methylbutanoate. (R)-2,3-Dihydroxy-3-methylbutanoate + NADP+ <=> (S)-2-Acetolactate + NADPH + H+ (R04439, EC 1.1.1.86). Catalysed by ketol-acid reductoisomerase: ilvC.
4) (R)-2,3-Dihydroxy-3-methylbutanoate <=> 3-Methyl-2-oxobutanoic acid. (R)-2,3-Dihydroxy-3-methylbutanoate <=> 3-Methyl-2-oxobutanoic acid + H2O (R04441, EC 4.2.1.9). Catalysed by dihydroxy-acid dehydratase: ilvD (R50073_46520).
5) 3-Methyl-2-oxobutanoic acid <=> L-Valine. L-Valine + 2-Oxoglutarate <=> 3-Methyl-2-oxobutanoic acid + L-Glutamate (R01214, EC 2.6.1.42). Catalysed by branched-chain amino acid aminotransferase: ilvE (R50073_46380).
6) New starting compound: 2-Oxobutanoate <=> (S)-2-Aceto-2-hydroxybutanoate. Pyruvate + 2-Oxobutanoate <=> (S)-2-Aceto-2-hydroxybutanoate + CO2 (R08648, EC 2.2.1.6). Catalysed by acetolactate synthase I/II/III large subunit: R50073_05350; acetolactate synthase I/III small subunit: ilvN.
7) (S)-2-Aceto-2-hydroxybutanoate <=> (R)-3-Hydroxy-3-methyl-2-oxopentanoate (R05069, EC 1.1.1.86). Catalysed by ketol-acid reductoisomerase: ilvC.
8) (R)-3-Hydroxy-3-methyl-2-oxopentanoate => (R)-2,3-Dihydroxy-3-methylpentanoate. (R)-2,3-Dihydroxy-3-methylpentanoate + NADP+ <=> (R)-3-Hydroxy-3-methyl-2-oxopentanoate + NADPH + H+ (R05068, EC 1.1.1.86). Catalysed by ketol-acid reductoisomerase: ilvC.
9) (R)-2,3-Dihydroxy-3-methylpentanoate <=> (S)-3-Methyl-2-oxopentanoic acid. (R)-2,3-Dihydroxy-3-methylpentanoate <=> (S)-3-Methyl-2-oxopentanoic acid + H2O (R05070, EC 4.2.1.9). Catalysed by dihydroxy-acid dehydratase: ilvD.
10) (S)-3-Methyl-2-oxopentanoic acid <=> L-Isoleucine. L-Isoleucine + 2-Oxoglutarate <=> (S)-3-Methyl-2-oxopentanoic acid + L-Glutamate (R02199, EC 2.6.1.42). Catalysed by branched-chain amino acid aminotransferase: ilvE.

Reaction sequence 5 (genes listed for only part of it):
1) 5-Phospho-alpha-D-ribose 1-diphosphate + L-Glutamine <=> 5-Phosphoribosylamine. 5-Phosphoribosylamine + Diphosphate + L-Glutamate <=> L-Glutamine + 5-Phospho-alpha-D-ribose 1-diphosphate + H2O (R01072, EC 2.4.2.14). Catalysed by amidophosphoribosyltransferase: purF (R50073_15600).
2) 5-Phosphoribosylamine <=> 5'-Phosphoribosylglycinamide. ATP + 5-Phosphoribosylamine + Glycine <=> ADP + Orthophosphate + 5'-Phosphoribosylglycinamide (R04144, EC 6.3.4.13). Catalysed by phosphoribosylamine---glycine ligase: purD (R50073_39820).
3) 5'-Phosphoribosylglycinamide <=> 5'-Phosphoribosyl-N-formylglycinamide. 10-Formyltetrahydrofolate + 5'-Phosphoribosylglycinamide <=> Tetrahydrofolate + 5'-Phosphoribosyl-N-formylglycinamide (R04325, EC 2.1.2.2). Catalysed by phosphoribosylglycinamide formyltransferase 1: purN (R50073_33940).
4) 5'-Phosphoribosyl-N-formylglycinamide <=> 2-(Formamido)-N1-(5'-phosphoribosyl)acetamidine. ATP + 5'-Phosphoribosyl-N-formylglycinamide + L-Glutamine + H2O <=> ADP + Orthophosphate + 2-(Formamido)-N1-(5'-phosphoribosyl)acetamidine + L-Glutamate (R04463, EC 6.3.5.3). Catalysed by phosphoribosylformylglycinamidine synthase: purL (R50073_31380).
5) 2-(Formamido)-N1-(5'-phosphoribosyl)acetamidine <=> Aminoimidazole ribotide. ATP + 2-(Formamido)-N1-(5'-phosphoribosyl)acetamidine <=> ADP + Orthophosphate + Aminoimidazole ribotide (R04208, EC 6.3.3.1). Catalysed by phosphoribosylformylglycinamidine cyclo-ligase: purM (R50073_33930).
6) Aminoimidazole ribotide <=> 5-Carboxyamino-1-(5-phospho-D-ribosyl)imidazole. ATP + Aminoimidazole ribotide + HCO3- <=> ADP + Orthophosphate + 5-Carboxyamino-1-(5-phospho-D-ribosyl)imidazole (R07404, EC 6.3.4.18). Catalysed by 5-(carboxyamino)imidazole ribonucleotide synthase: purK (R50073_26610).
7) 5-Carboxyamino-1-(5-phospho-D-ribosyl)imidazole <=> 1-(5-Phospho-D-ribosyl)-5-amino-4-imidazolecarboxylate (R07405, EC 5.4.99.18). Catalysed by 5-(carboxyamino)imidazole ribonucleotide mutase: purE (R50073_26620).
8) 1-(5-Phospho-D-ribosyl)-5-amino-4-imidazolecarboxylate <=> 1-(5'-Phosphoribosyl)-5-amino-4-(N-succinocarboxamide)-imidazole. Reaction R04591.
9) 1-(5'-Phosphoribosyl)-5-amino-4-(N-succinocarboxamide)-imidazole <=> 1-(5'-Phosphoribosyl)-5-amino-4-imidazolecarboxamide. 1-(5'-Phosphoribosyl)-5-amino-4-(N-succinocarboxamide)-imidazole <=> Fumarate + 1-(5'-Phosphoribosyl)-5-amino-4-imidazolecarboxamide (R04559, EC 4.3.2.2). Catalysed by adenylosuccinate lyase: purB (R50073_24060).
10) 1-(5'-Phosphoribosyl)-5-amino-4-imidazolecarboxamide <=> 1-(5'-Phosphoribosyl)-5-formamido-4-imidazolecarboxamide. 10-Formyltetrahydrofolate + 1-(5'-Phosphoribosyl)-5-amino-4-imidazolecarboxamide <=> Tetrahydrofolate + 1-(5'-Phosphoribosyl)-5-formamido-4-imidazolecarboxamide (R04560, EC 2.1.2.3). Catalysed by phosphoribosylaminoimidazolecarboxamide formyltransferase / IMP cyclohydrolase: purH (R50073_39810).
11) 1-(5'-Phosphoribosyl)-5-formamido-4-imidazolecarboxamide <=> IMP. IMP + H2O <=> 1-(5'-Phosphoribosyl)-5-formamido-4-imidazolecarboxamide (R01127, EC 3.5.4.10). Catalysed by phosphoribosylaminoimidazolecarboxamide formyltransferase / IMP cyclohydrolase: purH.

Reaction sequence 6 (genes listed for only part of it):
1) alpha-D-Glucose <=> alpha-D-Glucose 6-phosphate. ATP + alpha-D-Glucose <=> ADP + alpha-D-Glucose 6-phosphate (R01786, EC 2.7.1.2). Catalysed by glucokinase: glk (R50073_19510).
2) alpha-D-Glucose 6-phosphate <=> D-Fructose 6-phosphate (R13199, EC 5.3.1.9). Catalysed by glucose-6-phosphate isomerase: pgi_1 (R50073_05000), pgi_2 (R50073_37750).
3) D-Fructose 6-phosphate <=> D-Fructose 1,6-bisphosphate. Reaction R00756 or R05805.
4) D-Fructose 1,6-bisphosphate <=> Glycerone phosphate + D-Glyceraldehyde 3-phosphate (R01068, EC 4.1.2.13). Catalysed by fructose-bisphosphate aldolase, class II: fba (R50073_46960).
5) Glycerone phosphate <=> D-Glyceraldehyde 3-phosphate. D-Glyceraldehyde 3-phosphate <=> Glycerone phosphate (R01015, EC 5.3.1.1). Catalysed by triosephosphate isomerase (TIM): tpiA (R50073_03640).
6) D-Glyceraldehyde 3-phosphate <=> 3-Phospho-D-glyceroyl phosphate. D-Glyceraldehyde 3-phosphate + Orthophosphate + NAD+ <=> 3-Phospho-D-glyceroyl phosphate + NADH + H+ (R01061, EC 1.2.1.12). Catalysed by glyceraldehyde 3-phosphate dehydrogenase (phosphorylating): R50073_22900.
7) 3-Phospho-D-glyceroyl phosphate <=> 3-Phospho-D-glycerate. ATP + 3-Phospho-D-glycerate <=> ADP + 3-Phospho-D-glyceroyl phosphate (R01512, EC 2.7.2.3). Catalysed by phosphoglycerate kinase: pgk (R50073_46970).
8) 3-Phospho-D-glycerate <=> 2-Phospho-D-glycerate. 2-Phospho-D-glycerate <=> 3-Phospho-D-glycerate (R01518, EC 5.4.2.12). Catalysed by 2,3-bisphosphoglycerate-independent phosphoglycerate mutase: gpmI (R50073_45910).
9) 2-Phospho-D-glycerate <=> Phosphoenolpyruvate. 2-Phospho-D-glycerate <=> Phosphoenolpyruvate + H2O (R00658, EC 4.2.1.11). Catalysed by enolase 1/2/3: eno (R50073_34630).
10) Phosphoenolpyruvate <=> Pyruvate. ATP + Pyruvate <=> ADP + Phosphoenolpyruvate (R00200, EC 2.7.1.40). Catalysed by pyruvate kinase: pyk_1 (R50073_37730), pyk_2 (R50073_42080).

Reaction sequence 7 (genes listed for only part of it):
1) Cob(II)yrinate a,c diamide <=> Adenosyl cobyrinate a,c diamide. 2 ATP + 2 Cob(II)yrinate a,c diamide + [Reduced NADPH---hemoprotein reductase] <=> 2 Triphosphate + 2 Adenosyl cobyrinate a,c diamide + [Oxidized NADPH---hemoprotein reductase] (R12184, EC 2.5.1.17). Catalysed by cob(I)alamin adenosyltransferase: cobO_1 (R50073_17230), cobO_2 (R50073_19890).
2) Adenosyl cobyrinate a,c diamide <=> Adenosyl cobyrinate hexaamide. Adenosyl cobyrinate a,c diamide + 4 L-Glutamine + 4 ATP + 4 H2O <=> Adenosyl cobyrinate hexaamide + 4 L-Glutamate + 4 Orthophosphate + 4 ADP (R05225, EC 6.3.5.10). Catalysed by adenosylcobyric acid synthase: R50073_20030.
3) Adenosyl cobyrinate hexaamide <=> Adenosyl cobinamide. ATP + Adenosyl cobyrinate hexaamide + (R)-1-Aminopropan-2-ol <=> ADP + Orthophosphate + Adenosyl cobinamide (R07302, EC 6.3.1.10). Catalysed by cobalamin biosynthesis protein CobC: cobD (R50073_20050); adenosylcobinamide-phosphate synthase: cbiB (R50073_20040).
4) Adenosyl cobinamide <=> Adenosyl cobinamide phosphate. Adenosyl cobinamide + ATP <=> Adenosyl cobinamide phosphate + ADP (R05221, EC 2.7.1.156). Catalysed by adenosylcobinamide kinase / adenosylcobinamide-phosphate guanylyltransferase: cobU (R50073_38370). Alternatively: Adenosyl cobinamide + GTP <=> Adenosyl cobinamide phosphate + GDP (R06558, EC 2.7.1.156). Catalysed by adenosylcobinamide kinase / adenosylcobinamide-phosphate guanylyltransferase: cobU.
  Alternative to steps 3-4: Adenosyl cobyrinate hexaamide <=> Adenosyl cobinamide phosphate. Adenosyl cobyrinate hexaamide + D-1-Aminopropan-2-ol O-phosphate + ATP <=> Adenosyl cobinamide phosphate + ADP + Orthophosphate (R06529, EC 6.3.1.10). Catalysed by cobalamin biosynthesis protein CobC: cobD; adenosylcobinamide-phosphate synthase: cbiB.
5) Adenosyl cobinamide phosphate <=> Adenosine-GDP-cobinamide. Adenosyl cobinamide phosphate + GTP <=> Adenosine-GDP-cobinamide + Diphosphate (R05222, EC 2.7.7.62). Catalysed by adenosylcobinamide kinase / adenosylcobinamide-phosphate guanylyltransferase: cobU.
6) New starting compound: Dimethylbenzimidazole <=> N1-(5-Phospho-alpha-D-ribosyl)-5,6-dimethylbenzimidazole. Nicotinate D-ribonucleotide + Dimethylbenzimidazole <=> Nicotinate + N1-(5-Phospho-alpha-D-ribosyl)-5,6-dimethylbenzimidazole + H+ (R04148, EC 2.4.2.21). Catalysed by nicotinate-nucleotide--dimethylbenzimidazole phosphoribosyltransferase: cobT (R50073_38380).
7) N1-(5-Phospho-alpha-D-ribosyl)-5,6-dimethylbenzimidazole <=> alpha-Ribazole. Reaction R04594.
8) Adenosine-GDP-cobinamide + alpha-Ribazole <=> Cobamide coenzyme. Cobamide coenzyme + GMP <=> Adenosine-GDP-cobinamide + alpha-Ribazole (R05223, EC 2.7.8.26). Catalysed by adenosylcobinamide-GDP ribazoletransferase: R50073_38400.

Reaction sequence 8 (genes listed for only part of it):
1) L-Glutamate <=> L-Glutamyl-tRNA(Glu). tRNA(Glu) + L-Glutamate + ATP <=> L-Glutamyl-tRNA(Glu) + Diphosphate + AMP (R05578, EC 6.1.1.17). Catalysed by glutamyl-tRNA synthetase: gltX (R50073_16010).
2) L-Glutamyl-tRNA(Glu) <=> (S)-4-Amino-5-oxopentanoate. L-Glutamyl-tRNA(Glu) + NADPH + H+ <=> (S)-4-Amino-5-oxopentanoate + tRNA(Glu) + NADP+ (R04109, EC 1.2.1.70). Catalysed by glutamyl-tRNA reductase: hemA (R50073_33260).
3) (S)-4-Amino-5-oxopentanoate <=> 5-Aminolevulinate. Reaction R02272.
4) 5-Aminolevulinate <=> Porphobilinogen. 2 5-Aminolevulinate <=> Porphobilinogen + 2 H2O (R00036, EC 4.2.1.24). Catalysed by porphobilinogen synthase: hemB (R50073_22290).
5) Porphobilinogen <=> Hydroxymethylbilane. 4 Porphobilinogen + H2O <=> Hydroxymethylbilane + 4 Ammonia (R00084, EC 2.5.1.61). Catalysed by hydroxymethylbilane synthase: hemC (R50073_00720).
6) Hydroxymethylbilane <=> Uroporphyrinogen III. Reaction R03165.
7) Uroporphyrinogen III <=> Coproporphyrinogen III. Uroporphyrinogen III <=> Coproporphyrinogen III + 4 CO2 (R03197, EC 4.1.1.37). Catalysed by uroporphyrinogen decarboxylase: hemE (R50073_03770).
8) Coproporphyrinogen III <=> Protoporphyrinogen IX. Coproporphyrinogen III + Oxygen <=> Protoporphyrinogen IX + 2 CO2 + 2 H2O (R03220, EC 1.3.3.3). Catalysed by coproporphyrinogen III oxidase: hemF (R50073_00190).

The pathway described above: Metabolic pathways - Maricurvus nonylphenolicus
KEGG pathway mny01100
Class: Pathway map
